One subsystem of Generated by homology with MetaCyc database (JunGeng/Microbiota-D3), a genome-scale metabolic model of an organism or community that the file does not name: 6 reactions and 6 genes.

1. D-alanine-D-alanine ligase;D-alaninemdashD-alanine ligase;D-alanine--D-alanine ligase;D-alanine:D-alanine ligase, EC 6.3.2.4
   ATP + 2 D-alanine => ADP + D-alanyl-D-alanine + H+ + phosphate  (system)
   Genes: WP_041687980.1

2. UDP-N-acetylmuramoyl-tripeptide--D-alanyl-D-alanine ligase, EC 6.3.2.10
   ATP + UDP-N-acetyl-alpha-D-muramoyl-L-alanyl-gamma-D-glutamyl-L-lysine + D-alanyl-D-alanine => ADP + UDP-N-acetyl-alpha-D-muramoyl-L-alanyl-gamma-D-glutamyl-L-lysyl-D-alanyl-D-alanine + H+ + phosphate  (system)
   Genes: WP_012738855.1

3. UDP-N-acetylglucosamine 1-carboxyvinyltransferase;UDP-N-acetylglucosamine enolpyruvyl transferase, EC 2.5.1.7
   phosphoenolpyruvate + UDP-N-acetyl-alpha-D-glucosamine => phosphate + UDP-N-acetyl-alpha-D-glucosamine-enolpyruvate  (system)
   Genes: WP_012738344.1

4. UDP-N-acetylenolpyruvylglucosamine reductase;UDP-N-acetylenolpyruvoylglucosamine reductase, EC 1.3.1.98
   NADPH + H+ + UDP-N-acetyl-alpha-D-glucosamine-enolpyruvate => NADP+ + UDP-N-acetyl-alpha-D-muramate  (system)
   Genes: WP_012740211.1

5. UDP-N-acetylmuramatemdashL-alanine ligase;UDP-N-acetylmuramate--L-alanine ligase;UDP-N-acetylmuramoyl--L-alanine ligase, EC 6.3.2.8
   ATP + L-alanine + UDP-N-acetyl-alpha-D-muramate => ADP + UDP-N-acetyl-alpha-D-muramoyl-L-alanine + H+ + phosphate  (system)
   Genes: WP_012740140.1

6. UDP-N-acetylmuramoylalanine--D-glutamate ligase;UDP-N-acetylmuramoyl-L-alaninemdashD-glutamate ligase, EC 6.3.2.9
   ATP + UDP-N-acetyl-alpha-D-muramoyl-L-alanine + D-glutamate => ADP + H+ + phosphate + UDP-N-acetyl-alpha-D-muramoyl-L-alanyl-D-glutamate  (system)
   Genes: WP_012738974.1

Genes: WP_041687980.1, WP_012738855.1, WP_012740211.1, WP_012738344.1, WP_012738974.1, WP_012740140.1

Subsystem: UDP-N-acetylmuramoyl-pentapeptide biosynthesis II (lysine-containing)